One subsystem of AGORA2 Escherichia coli PA19, a genome-scale metabolic model of Escherichia coli PA19, version 2.01: 4 reactions and 4 genes.

- Adenine + 5-Phospho-alpha-D-ribose 1-diphosphate → AMP + Diphosphate in the cytosol. Adenine Phosphoribosyltransferase (EC 2.4.2.7, 2.4.2.8), encoded by BB98_RS20880.
- Guanine + 5-Phospho-alpha-D-ribose 1-diphosphate → GMP + Diphosphate in the cytosol. Guanine Phosphoribosyltransferase (EC 2.4.2.22, 2.4.2.7, 2.4.2.8), encoded by BB98_RS22650 or BB98_RS22025.
- Hypoxanthine + 5-Phospho-alpha-D-ribose 1-diphosphate → IMP + Diphosphate in the cytosol. Hypoxanthine Phosphoribosyltransferase (Hypoxanthine) (EC 2.4.2.8), encoded by BB98_RS22650.
- 5-Phospho-alpha-D-ribose 1-diphosphate + uracil → Diphosphate + UMP in the cytosol. uracil phosphoribosyltransferase (EC 2.4.2.9), encoded by BB98_RS09580 and unknown gene.

Subsystem: Nucleotide salvage pathway